KBase model GCF_001307195.1: Transport, extracellular
Organism: Acinetobacter equi
5 reactions and 6 genes.
The model file names no subsystems; reactions are grouped by the subsystem or pathway that their identifiers have in BiGG, VMH, KEGG or MetaCyc, so a group may be only a fragment of its pathway.

reaction | equation | compartment | EC | gene rule | PMID
rxn05221_c0: Na+/Proline-L symporter | L-Proline [extracellular space] + Na+ [extracellular space] ⇌ L-Proline [cytosol] + Na+ [cytosol] | several | - | AOY20_RS00980 and AOY20_RS11790 | -
rxn05602_c0: L-lactate reversible transport via proton symport | H+ [extracellular space] + L-Lactate [extracellular space] ⇌ H+ [cytosol] + L-Lactate [cytosol] | several | - | AOY20_RS12880 | -
rxn09674_c0: L-lysine reversible transport via proton symport | L-Lysine [extracellular space] + H+ [extracellular space] ⇌ L-Lysine [cytosol] + H+ [cytosol] | several | - | AOY20_RS07345 | -
rxn05313_c0: phosphate transport in/out via three Na+ symporter | Phosphate [extracellular space] + 3 Na+ [extracellular space] ⇌ Phosphate [cytosol] + 3 Na+ [cytosol] | several | 2.A.58.-.- | AOY20_RS01415 and AOY20_RS04160 | -
rxn05514_c0: calcium transport in/out via proton antiporter | Ca2+ [extracellular space] + H+ [cytosol] → Ca2+ [cytosol] + H+ [extracellular space] | several | 2.A.19.-.- | - | -

Genes: AOY20_RS00980, AOY20_RS11790, AOY20_RS12880, AOY20_RS07345, AOY20_RS01415, AOY20_RS04160